Pyrimidine synthesis in Gottschalkia purinilyticum DSM 1384
Subsystem of AGORA2 Gottschalkia purinilyticum DSM 1384, a genome-scale metabolic model of Gottschalkia purinilyticum DSM 1384, version 2.01. It holds 12 reactions and 21 genes.
Reactions are grouped by the subsystem they have in other AGORA2 strains.

reaction | equation | compartment | EC | gene rule | PMID
CBPS: Carbamoyl-Phosphate Synthase (Glutamine-Hydrolysing) | 2 ATP + L-glutamine + H2O + Bicarbonate → 2 ADP + Carbamoyl phosphate + L-glutamate + 2 H+ + phosphate | cytoplasm | 6.3.5.5 | CLPU_RS10515 and CLPU_RS10510 | -
ASPCT: aspartate carbamoyltransferase | L-aspartate + Carbamoyl phosphate → N-Carbamoyl-L-aspartate + H+ + phosphate | cytoplasm | 2.1.3.2 | CLPU_RS14855 or CLPU_RS14850 | -
DHORTS: Dihydroorotase | (S)-dihydroorotate + H2O ⇌ N-Carbamoyl-L-aspartate + H+ | cytoplasm | 3.5.2.3 | CLPU_RS14845 | -
CTPS2: CTP Synthase (Glutamine) | ATP + L-glutamine + H2O + UTP → ADP + CTP + L-glutamate + 2 H+ + phosphate | cytoplasm | 6.3.4.2 | CLPU_RS02940 | -
DHORD2: dihydoorotic acid dehydrogenase (quinone8) | (S)-dihydroorotate + Ubiquinone-8 → Orotate + Ubiquinol-8 | cytoplasm | 1.3.5.2 | CLPU_RS14830 and (CLPU_RS14835 or CLPU_RS13900) | -
OROTPT: Orotidine-5-phosphate pyrophosphate phosphoribosyltransferase | Orotate + 5-Phospho-alpha-D-ribose 1-diphosphate → Orotidine 5-phosphate + Diphosphate | cytoplasm | 2.4.2.10 | CLPU_RS14825 or CLPU_RS14775 | -
OMPDC: Orotidine-5-Phosphate Decarboxylase | H+ + Orotidine 5-phosphate → CO2 + UMP | cytoplasm | 4.1.1.23 | CLPU_RS14840 | -
DHORD5: dihydroorotic acid (menaquinone-8) | (S)-dihydroorotate + Menaquinone 8 → Menaquinol 8 + Orotate | cytoplasm | 1.3.5.2 | (CLPU_RS14835 or CLPU_RS13900) and CLPU_RS14830 | -
URIK1: Uridine Kinase (ATP:Uridine) | ATP + Uridine → ADP + H+ + UMP | cytoplasm | 2.7.1.213, 2.7.1.48 | CLPU_RS01565 | -
URIK2: uridine kinase (GTP:Uridine) | GTP + Uridine → GDP + H+ + UMP | cytoplasm | 2.7.1.48 | CLPU_RS01565 | -
URIK3: uridine kinase (ITP:Uridine) | ITP(3-) + Uridine → H+ + IDP(3-) + UMP | cytoplasm | 2.7.1.48 | CLPU_RS01565 | -
YUMPS: yUMP synthetase | alpha-D-Ribose 5-phosphate + uracil ⇌ H2O + Pseudouridine 5-phosphate | cytoplasm | 4.2.1.70 | (CLPU_RS07075 and (CLPU_RS10925 or CLPU_RS10035)) or ((CLPU_RS01575 or CLPU_RS04670) and CLPU_RS13910 and unknown genes and CLPU_RS01595 and CLPU_RS06395) | -

Genes: CLPU_RS14855, CLPU_RS14850, CLPU_RS10515, CLPU_RS10510, CLPU_RS02940, CLPU_RS14830, CLPU_RS14835, CLPU_RS13900, CLPU_RS14845, CLPU_RS14840, CLPU_RS14825, CLPU_RS14775, CLPU_RS01565, CLPU_RS07075, CLPU_RS10925, CLPU_RS10035, CLPU_RS01575, CLPU_RS04670, CLPU_RS13910, CLPU_RS01595, CLPU_RS06395